L-lyxose degradation in an organism or community that the file does not name
Subsystem of IAI1 (AuReMe/MeneVal), a genome-scale metabolic model of an organism or community that the file does not name. It holds 3 reactions and 6 genes.

- L-xylulose + ATP -> H+ + L-xylulose 5-phosphate + ADP in the cytosol. L-xylulose kinase, encoded by ECIAI1_3747.
- L-xylulose 5-phosphate -> L-ribulose 5-phosphate in the cytosol. L-xylulose 5-phosphate 3-epimerase, encoded by (ECIAI1_4430) or (ECIAI1_3749).
- L-ribulose 5-phosphate <-> D-xylulose 5-phosphate in the cytosol. L-ribulose-5-phosphate 4-epimerase, encoded by (ECIAI1_3750) or (ECIAI1_4431) or (ECIAI1_0061).

Genes: ECIAI1_4430, ECIAI1_3749, ECIAI1_3747, ECIAI1_3750, ECIAI1_4431, ECIAI1_0061